Transport, extracellular in an organism or community that the file does not name
Subsystem of 939_or_mb1_mdr_rdr_dp_mb2_lib_bz_fix (JorgeAEP/JorgeEspejel_MasterThesis), a genome-scale metabolic model of an organism or community that the file does not name. It holds 34 reactions and 30 genes.
The model file names no subsystems; reactions are grouped by the subsystem or pathway that their identifiers have in BiGG, VMH, KEGG or MetaCyc, so a group may be only a fragment of its pathway.

1. L arabinitol transport via passive diffusion
   L Arabinitol [extracellular space] <=> L Arabinitol [cytosol]

2. Acetoacetate transport via proton symport
   Acetoacetate [extracellular space] + H+ [extracellular space] => Acetoacetate [cytosol] + H+ [cytosol]
   Genes: GFFONJ_03197

3. Acetaldehyde reversible transport
   Acetaldehyde [extracellular space] <=> Acetaldehyde [cytosol]
   Genes: none (spontaneous)

4. N-acetyl-D-mannosamine transport via PTS
   N-Acetyl-D-mannosamine [extracellular space] + Phosphoenolpyruvate [cytosol] => N-Acetyl-D-mannosamine 6-phosphate [cytosol] + Pyruvate [cytosol]
   Genes: GFFONJ_01519

5. N-acetylneuraminate proton symport
   N-Acetylneuraminate [extracellular space] + H+ [extracellular space] => N-Acetylneuraminate [cytosol] + H+ [cytosol]
   Genes: GFFONJ_03411

6. Acetate reversible transport via proton symport
   Acetate [extracellular space] + H+ [extracellular space] => Acetate [cytosol] + H+ [cytosol]
   Genes: GFFONJ_03197

7. Biotin uptake
   Biotin [extracellular space] + H+ [extracellular space] => Biotin [cytosol] + H+ [cytosol]
   Genes: GFFONJ_00174

8. Benzoate transport (diffusion)
   Benzoate [extracellular space] <=> Benzoate [cytosol]
   Genes: none (spontaneous)

9. Choline transport via proton symport
   Choline [extracellular space] + H+ [extracellular space] => Choline [cytosol] + H+ [cytosol]
   Genes: GFFONJ_03753

10. CO2 transporter via diffusion
   CO2 [extracellular space] <=> CO2 [cytosol]
   Genes: none (spontaneous)

11. Deoxyribose transport via ABC system
   ATP [cytosol] + Deoxyribose [extracellular space] + H2O [cytosol] => ADP [cytosol] + Deoxyribose [cytosol] + H+ [cytosol] + Phosphate [cytosol]
   Genes: GFFONJ_00161 and GFFONJ_00644 and GFFONJ_00645 and GFFONJ_01565

12. D lactate transport via proton symport
   H+ [extracellular space] + D-Lactate [extracellular space] => H+ [cytosol] + D-Lactate [cytosol]
   Genes: GFFONJ_03197

13. Ethanolamine transport via diffusion  extracellular
   Ethanolamine [extracellular space] <=> Ethanolamine [cytosol]

14. Iron  II  transport
   Fe2+ [extracellular space] => Fe2+ [cytosol]
   Genes: GFFONJ_00287 or GFFONJ_02729

15. Formate transport via diffusion
   Formate [cytosol] => Formate [extracellular space]
   Genes: GFFONJ_02447

16. Fructose transport via PEP:Pyr PTS (f6p generating)
   D-Fructose [extracellular space] + Phosphoenolpyruvate [cytosol] => D-Fructose 6-phosphate [cytosol] + Pyruvate [cytosol]
   Genes: GFFONJ_00695

17. Guanine transport
   Guanine [extracellular space] <=> Guanine [cytosol]
   Genes: GFFONJ_02820

18. H2O transport via diffusion
   H2O [extracellular space] <=> H2O [cytosol]
   Genes: none (spontaneous)

19. Potassium reversible transport  via proton symport
   H+ [extracellular space] + Potassium [extracellular space] => H+ [cytosol] + Potassium [cytosol]
   Genes: GFFONJ_03713

20. L lactate reversible transport via proton symport
   H+ [extracellular space] + L-Lactate [extracellular space] => H+ [cytosol] + L-Lactate [cytosol]
   Genes: GFFONJ_03197

21. Maltotetraose transport via ABC system, EC 3.6.3
   ATP [cytosol] + H2O [cytosol] + Maltotetraose [extracellular space] => ADP [cytosol] + H+ [cytosol] + Maltotetraose [cytosol] + Phosphate [cytosol]
   Genes: GFFONJ_03071 and GFFONJ_03073

22. Maltose transport in via proton symport
   H+ [extracellular space] + Maltose [extracellular space] => H+ [cytosol] + Maltose [cytosol]
   Genes: GFFONJ_03411

23. D mannose transport in via proton symport
   H+ [extracellular space] + D-Mannose [extracellular space] => H+ [cytosol] + D-Mannose [cytosol]
   Genes: GFFONJ_03411

24. Sodium transport (uniport)
   Sodium [extracellular space] => Sodium [cytosol]
   Genes: GFFONJ_03981

25. Sodium proton antiporter  HNA is 11
   H+ [extracellular space] + Sodium [cytosol] => H+ [cytosol] + Sodium [extracellular space]
   Genes: GFFONJ_00113 or GFFONJ_00115 or GFFONJ_00116 or GFFONJ_00117 or GFFONJ_00118 or GFFONJ_00119 or GFFONJ_01759

26. Ammonia reversible transport
   Ammonium [extracellular space] <=> Ammonium [cytosol]
   Genes: GFFONJ_00972

27. Heme transport
   Protoheme [extracellular space] <=> Protoheme [cytosol]
   Genes: GFFONJ_03300

28. Phosphate reversible transport via symport
   H+ [extracellular space] + Phosphate [extracellular space] => H+ [cytosol] + Phosphate [cytosol]
   Genes: GFFONJ_03057

29. L proline reversible transport via proton symport
   H+ [extracellular space] + L-Proline [extracellular space] => H+ [cytosol] + L-Proline [cytosol]
   Genes: GFFONJ_03375

30. Pyruvate transport in via proton symport
   H+ [extracellular space] + Pyruvate [extracellular space] => H+ [cytosol] + Pyruvate [cytosol]
   Genes: GFFONJ_03197

31. Spermidine transport in via proton antiport
   H+ [extracellular space] + Spermidine [cytosol] => H+ [cytosol] + Spermidine [extracellular space]
   Genes: GFFONJ_03556

32. Sucrose transport in via proton symport
   H+ [extracellular space] + Sucrose [extracellular space] => H+ [cytosol] + Sucrose [cytosol]
   Genes: GFFONJ_03411

33. Thymine reversible transport via facilated diffusion
   Thymine [extracellular space] <=> Thymine [cytosol]
   Genes: GFFONJ_02820

34. Uracil transport via facilated diffusion
   Uracil [extracellular space] <=> Uracil [cytosol]
   Genes: GFFONJ_02820

Genes: GFFONJ_03197, GFFONJ_01519, GFFONJ_03411, GFFONJ_00174, GFFONJ_03753, GFFONJ_00161, GFFONJ_00644, GFFONJ_00645, GFFONJ_01565, GFFONJ_00287, GFFONJ_02729, GFFONJ_02447, GFFONJ_00695, GFFONJ_02820, GFFONJ_03713, GFFONJ_03071, GFFONJ_03073, GFFONJ_03981, GFFONJ_00113, GFFONJ_00115, GFFONJ_00116, GFFONJ_00117, GFFONJ_00118, GFFONJ_00119, GFFONJ_01759, GFFONJ_00972, GFFONJ_03300, GFFONJ_03057, GFFONJ_03375, GFFONJ_03556